One subsystem of Path2Models BMID000000142236, a genome-scale metabolic model of Listeria monocytogenes serotype 7 str. SLCC2482: 3 reactions and 3 genes.
The model assigns no subsystems; reactions are grouped by the KEGG pathway of their KEGG reaction, so a group may be only a fragment of its pathway. Arrows are two-way because the pipeline did not curate directions.

1. Acetyl-CoA:acetyl-CoA C-acetyltransferase, EC 2.3.1.16, 2.3.1.9
   CoA + acetoacetyl-CoA(4-) <=> 2 acetyl-CoA(4-)  (intracellular)
   Genes: LMOSLCC2482_1469

2. acetaldehyde:NAD+ oxidoreductase (CoA-acetylating), EC 1.2.1.10
   H(+) + NADH(2-) + acetyl-CoA(4-) <=> CoA + acetaldehyde + NAD(+)  (intracellular)
   Genes: LMOSLCC2482_1695

3. R03966, EC 5.3.2.-, 5.3.2.6
   (3E)-2-oxohex-3-enedioate <=> (3E)-2-oxohex-3-enedioate  (intracellular)
   Genes: LMOSLCC2482_2569

Subsystem: Benzoate degradation